One subsystem of bin18.mdl (vicru93/Community-scale-metabolic-modelling-in-AD), a genome-scale metabolic model of an organism or community that the file does not name: 3 reactions and 2 genes.
The model file names no subsystems; reactions are grouped by the subsystem or pathway that their identifiers have in BiGG, VMH, KEGG or MetaCyc, so a group may be only a fragment of its pathway.

1. acetate reversible transport via proton symport, EC 2.A.1.13.-
   Acetate [extracellular space] + H+ [extracellular space] <=> Acetate [cytosol] + H+ [cytosol]
   Genes: bin18.fa_assembly.RAST.CDS.1919_mRNA and bin18.fa_assembly.RAST.CDS.1919

2. pyruvate reversible transport via proton symport
   Pyruvate [extracellular space] + H+ [extracellular space] <=> Pyruvate [cytosol] + H+ [cytosol]

3. hydrogen transport via diffusion (extracellular to periplasm)
   H2 [cytosol] <=> H2 [extracellular space]

Genes: bin18.fa_assembly.RAST.CDS.1919_mRNA, bin18.fa_assembly.RAST.CDS.1919

Subsystem: Transport, Inner Membrane